Model Exported from COBRA Toolbox (hongzhonglu/yeast_GEM_multi_omics_analysis): Transport [p, m]
Organism: Saccharomyces cerevisiae S288C
5 reactions.

- propionyl-CoA (s_4252) ⇌ propionyl-CoA (s_1382) in the cytoplasm. propionyl-CoA transport, mitochondrial, no gene assigned. added for FA ester pathways (PR #190)
- butanoyl-CoA (s_2884) ⇌ butanoyl-CoA (s_4215) in the cytoplasm. butyryl-CoA transport, mitochondrial, no gene assigned. added for FA ester pathways (PR #190)
- hexanoyl-CoA (s_2885) ⇌ hexanoyl-CoA (s_4211) in the cytoplasm. hexanoyl-CoA transport, mitochondrial, no gene assigned. added for FA ester pathways (PR #190)
- octanoyl-CoA (s_1258) ⇌ octanoyl-CoA (s_4213) in the cytoplasm. octanoyl-CoA transport, mitochondrial, no gene assigned. added for FA ester pathways (PR #190)
- decanoyl-CoA (s_0605) ⇌ decanoyl-CoA (s_4219) in the cytoplasm. decanoyl-CoA transport, mitochondrial, no gene assigned. added for FA ester pathways (PR #190)